P. pastoris model iMT1026 v3 (ymorningrock/ferulic-acid-tolerance): Glycerolipid Metabolism
Organism: Komagataella phaffii GS115
14 reactions and 15 genes.

1. triacylglycerol acylhydrolase, EC 3.1.1.3
   H2O + Phosphatidate, yeast-specific -> H+ + 1-Acyl-sn-glycerol 3-phosphate + Average fatty acid  (cytosol)
   Genes: PAS_chr2-1_0279 or PAS_chr2-1_0794

2. triacylglycerol acylhydrolase, EC 3.1.1.3
   H2O + 1-Acyl-sn-glycerol 3-phosphate -> H+ + Glycerol 3-phosphate + Average fatty acid  (cytosol)
   Genes: PAS_chr2-1_0279 or PAS_chr2-1_0794

3. glycerol-3-phosphatase, EC 3.1.3.21
   H2O + Glycerol 3-phosphate -> Phosphate + Glycerol  (cytosol)
   Genes: PAS_chr2-1_0016

4. Glycerol dehydrogenase (NADP-dependent), EC 1.1.1.156
   NADP + Glycerol -> H+ + NADPH + Dihydroxyacetone  (cytosol)
   Genes: PAS_chr1-1_0360

5. alcohol dehydrogenase (glycerol), EC 1.1.1.21
   NAD+ + Glycerol <-> H+ + NADH + D-Glyceraldehyde  (cytosol)

6. alcohol dehydrogenase (glycerol, NADP), EC 1.1.1.2
   H+ + NADPH + D-Glyceraldehyde -> NADP + Glycerol  (cytosol)
   Genes: PAS_chr3_0744 or PAS_chr1-1_0360

7. glycerol kinase, EC 2.7.1.30
   ATP + Glycerol -> H+ + ADP + Glycerol 3-phosphate  (cytosol)
   Genes: PAS_chr4_0783

8. glycerol-3-phosphate dehydrogenase (NAD), EC 1.1.1.8
   H+ + NADH + Dihydroxyacetone phosphate -> NAD+ + Glycerol 3-phosphate  (cytosol)
   Genes: PAS_chr2-2_0111

9. Glycerophosphodiester phosphodiesterase (Glycerophosphocholine), EC 3.1.4.46
   H2O + sn-glycero-3-Phosphocholine -> H+ + Glycerol 3-phosphate + Choline  (cytosol)
   Genes: PAS_chr2-2_0314 or PAS_chr3_0305

10. phosphatidylcholine-diacylglycerol acyltransferase
   Phosphatidylcholine, yeast-specific + 1,2-Diacylglycerol, yeast-specific -> 1-Acyl-sn-glycerol-3-phosphocholine, yeast-specific + triglyceride, yeast-specific  (cytosol)
   Genes: PAS_chr2-1_0878

11. Triacylglycerol lipase, yeast-specific, EC 3.1.1.3
   H2O + triglyceride, yeast-specific -> H+ + 1,2-Diacylglycerol, yeast-specific + Average fatty acid  (cytosol)
   Genes: PAS_chr2-1_0694 or PAS_chr3_0218 or PAS_chr3_0467 or PAS_chr2-1_0466 or PAS_chr2-1_0279 or PAS_chr2-1_0794

12. triglycerol synthesis, EC 2.3.1.26
   Average acyl-CoA + 1,2-Diacylglycerol, yeast-specific -> CoA + triglyceride, yeast-specific  (cytosol)
   Genes: PAS_chr2-1_0694 or PAS_chr3_0218 or PAS_chr3_0467

13. glycerol-3-phosphate dehydrogenase (NAD), mitochondrial, EC 1.1.1.8
   H+ + NADH + Dihydroxyacetone phosphate -> NAD+ + Glycerol 3-phosphate  (mitochondria)
   Genes: PAS_chr2-2_0111

14. glycerol-3-phosphate dehydrogenase (FAD), mitochondrial, EC 1.1.5.3
   FAD + Glycerol 3-phosphate -> FADH2 + Dihydroxyacetone phosphate  (mitochondria)
   Genes: PAS_chr3_0579

Genes: PAS_chr1-1_0360, PAS_chr2-1_0878, PAS_chr2-1_0279, PAS_chr2-1_0794, PAS_chr3_0744, PAS_chr2-2_0111, PAS_chr3_0579, PAS_chr2-1_0016, PAS_chr4_0783, PAS_chr2-2_0314, PAS_chr3_0305, PAS_chr2-1_0694, PAS_chr3_0218, PAS_chr3_0467, PAS_chr2-1_0466